pairedModel_1A01_Kbase.sbml_3B05_Kbase (ashi198/FBA_analysis): Exchange
Organism: an organism or community that the file does not name
160 reactions.
The model file names no subsystems; reactions are grouped by the subsystem or pathway that their identifiers have in BiGG, VMH, KEGG or MetaCyc, so a group may be only a fragment of its pathway.

Boundary reactions, compartment u, both ways: H2O; O2; Phosphate; CO2; PPi; NH3; S-Adenosyl-L-methionine; L-Glutamate; 2-Oxoglutarate; D-Glucose; Heme; Acetate; Mn2+; Glycine; Zn2+; L-Alanine; Succinate; L-Lysine; L-Aspartate; Formate; Sulfate; L-Arginine; L-Glutamine; L-Serine; Cu2+; L-Methionine; Ca2+; Ornithine; L-Tryptophan; L-Phenylalanine; H+; L-Tyrosine; Urea; Sucrose; D-glucose-6-phosphate; Glycerol-3-phosphate; D-Fructose; L-Cysteine; Uracil; Choline; Cl-; Glycerol; BIOT; D-Ribose; Fumarate; L-Leucine; Methanol; D-Alanine; Putrescine; L-Histidine; N-Acetyl-D-glucosamine; Adenine; L-Proline; L-Malate; L-Asparagine; 4-Hydroxybenzoate; Citrate; D-Mannose; Acetoacetate; Co2+; Xylose; L-Valine; L-Lactate; L-Threonine; Aminoethanol; Calomide; Maltose; Oxalate; Adenosine; Thymidine; K+; Taurine; Butyrate; Palmitate; Pyridoxal; Niacin; Riboflavin; D-mannose-6-phosphate; Ni2+; Inosine; Uridine; Mg; Spermidine; Carnitine; GLUM; Deoxyguanosine; Thiamin; Cytosine; Malonate; XAN; Guanosine; D-Mannitol; L-Isoleucine; Nicotinamide ribonucleotide; Cytidine; Folate; Deoxyuridine; Deoxyadenosine; Hg2+; BET; Sorbitol; Cbl; D-Methionine; PAN; Deoxycytidine; Ala-Ala; TRHL; (R)-3-Hydroxybutanoate; Na+; Cd2+; Cys-Gly; Salicin; Arsenate; ocdca; Chitobiose; Dulcose; Amylotriose; Maltohexaose; L-Fucose 1-phosphate; L-Methionine S-oxide; Ciliatine; Melibiose; Deoxyinosine; Phenylpropanoate; Vitamin B12; Enterobactin; Ursin; Ferrichrome; Fe(III)dicitrate; Fe-enterochlin; Myristic acid; Pb; Arsenite; alpha-Mannosylglycerate; Fe2+; fe3; L-methionine R-oxide; Gly-Gln; gly-asn-L; ala-L-Thr-L; Ala-Leu; Ala-His; L-alanylglycine; ala-L-glu-L; Ala-Gln; gly-pro-L; gly-asp-L; met-L-ala-L; Gly-Met; gly-glu-L.

Boundary reactions, compartment u, both ways: ala-L-asp-L; 1,2-Diacyl-sn-glycerol dioctadecanoyl; Ubiquinone-8; Ubiquinol-8; tungstate; Gly-Cys; Gly-Leu; Gly-Phe; Gly-Tyr; LITHIUM ION.